Cardiolipin Biosynthesis CL(18:1(11Z)/22:5(4Z,7Z,10Z,13Z,16Z)/22:5(7Z,10Z,13Z,16Z,19Z)/18:0) (SMP0070688, PW071704)

Organism: Mus musculus
Category: Metabolic

Description:
Cardiolipin (CL) is an important component of the inner mitochondrial membrane where it constitutes about 20% of the total lipid composition. It is essential for the optimal function of numerous enzymes that are involved in mitochondrial energy metabolism (Wikipedia). Cardiolipin biosynthesis occurs mainly in the mitochondria, but there also exists an alternative synthesis route for CDP-diacylglycerol that takes place in the endoplasmic reticulum. This second route may supplement this pathway. All membrane-localized enzymes are coloured dark green in the image. First, dihydroxyacetone phosphate (or glycerone phosphate) from glycolysis is used by the cytosolic enzyme glycerol-3-phosphate dehydrogenase [NAD(+)] to synthesize sn-glycerol 3-phosphate. Second, the mitochondrial outer membrane enzyme glycerol-3-phosphate acyltransferase esterifies an acyl-group to the sn-1 position of sn-glycerol 3-phosphate to form 1-acyl-sn-glycerol 3-phosphate (lysophosphatidic acid or LPA). Third, the enzyme 1-acyl-sn-glycerol-3-phosphate acyltransferase converts LPA into phosphatidic acid (PA or 1,2-diacyl-sn-glycerol 3-phosphate) by esterifying an acyl-group to the sn-2 position of the glycerol backbone. PA is then transferred to the inner mitochondrial membrane to continue cardiolipin synthesis. Fourth, magnesium-dependent phosphatidate cytidylyltransferase catalyzes the conversion of PA into CDP-diacylglycerol. Fifth, CDP-diacylglycerol--glycerol-3-phosphate 3-phosphatidyltransferase synthesizes phosphatidylglycerophosphate (PGP). Sixth, phosphatidylglycerophosphatase and protein-tyrosine phosphatase dephosphorylates PGP to form phosphatidylglycerol (PG). Last, cardiolipin synthase catalyzes the synthesis of cardiolipin by transferring a phosphatidyl group from a second CDP-diacylglycerol to PG. It requires a divalent metal cation cofactor.

Steps:
1. NADH + Dihydroxyacetone phosphate + Hydrogen Ion => NAD + Glycerol 3-phosphate; catalyst: Glycerol-3-phosphate dehydrogenase [NAD(+)], cytoplasmic (Gpd1)
2. Glycerol 3-phosphate + cis-Vaccenoyl-CoA => Coenzyme A + LPA(18:1(11Z)/0:0); catalyst: Glycerol-3-phosphate acyltransferase 1, mitochondrial (Gpam)
3. Osbondoyl-CoA + LPA(18:1(11Z)/0:0) => Coenzyme A + PA(18:1(11Z)/22:5(4Z,7Z,10Z,13Z,16Z)); catalyst: 1-acyl-sn-glycerol-3-phosphate acyltransferase epsilon (Agpat5)
4. Transport: PA(18:1(11Z)/22:5(4Z,7Z,10Z,13Z,16Z)) [Mitochondrial Outer Membrane] => PA(18:1(11Z)/22:5(4Z,7Z,10Z,13Z,16Z)) [Mitochondrial Inner Membrane]
5. Cytidine triphosphate + PA(18:1(11Z)/22:5(4Z,7Z,10Z,13Z,16Z)) => CDP-DG(18:1(11Z)/22:5(4Z,7Z,10Z,13Z,16Z)) + Pyrophosphate; catalyst: Phosphatidate cytidylyltransferase 2 (Cds2); EC 2.7.7.41
6. CDP-DG(18:1(11Z)/22:5(4Z,7Z,10Z,13Z,16Z)) + Glycerol 3-phosphate => Cytidine monophosphate + PGP(18:1(11Z)/22:5(4Z,7Z,10Z,13Z,16Z)); catalyst: CDP-diacylglycerol--glycerol-3-phosphate 3-phosphatidyltransferase, mitochondrial (Pgs1); EC 2.7.8.5
7. Water + PGP(18:1(11Z)/22:5(4Z,7Z,10Z,13Z,16Z)) => PG(18:1(11Z)/22:5(4Z,7Z,10Z,13Z,16Z)) + Phosphate; catalyst: Phosphatidylglycerophosphatase and protein-tyrosine phosphatase 1 (Ptpmt1)
8. PG(18:1(11Z)/22:5(4Z,7Z,10Z,13Z,16Z)) + CDP-DG(22:5(7Z,10Z,13Z,16Z,19Z)/18:0) => Cytidine monophosphate + CL(18:1(11Z)/22:5(4Z,7Z,10Z,13Z,16Z)/22:5(7Z,10Z,13Z,16Z,19Z)/18:0); catalyst: Cardiolipin synthase (CMP-forming) (Crls1)

Linked pathways:
Glycolysis via Dihydroxyacetone phosphate

Proteins:
Glycerol-3-phosphate acyltransferase 1, mitochondrial (Gpam, Q61586); Phosphatidylglycerophosphatase and protein-tyrosine phosphatase 1 (Ptpmt1, Q66GT5); CDP-diacylglycerol--glycerol-3-phosphate 3-phosphatidyltransferase, mitochondrial (Pgs1, Q8BHF7); Phosphatidate cytidylyltransferase 2 (Cds2, Q99L43); 1-acyl-sn-glycerol-3-phosphate acyltransferase epsilon (Agpat5, Q9D1E8); Cardiolipin synthase (CMP-forming) (Crls1, Q80ZM8); Glycerol-3-phosphate dehydrogenase [NAD(+)], cytoplasmic (Gpd1, P13707)

Metabolites:
CDP-DG(18:1(11Z)/22:5(4Z,7Z,10Z,13Z,16Z)); CDP-DG(22:5(7Z,10Z,13Z,16Z,19Z)/18:0); CL(18:1(11Z)/22:5(4Z,7Z,10Z,13Z,16Z)/22:5(7Z,10Z,13Z,16Z,19Z)/18:0); Coenzyme A; Cytidine monophosphate; Cytidine triphosphate; Dihydroxyacetone phosphate; Glycerol 3-phosphate; Hydrogen Ion; LPA(18:1(11Z)/0:0); NAD; NADH; Osbondoyl-CoA; PA(18:1(11Z)/22:5(4Z,7Z,10Z,13Z,16Z)); PG(18:1(11Z)/22:5(4Z,7Z,10Z,13Z,16Z)); PGP(18:1(11Z)/22:5(4Z,7Z,10Z,13Z,16Z)); Phosphate; Pyrophosphate; Water; cis-Vaccenoyl-CoA